One subsystem of SRR9275431.asm1 (Gibbons-Lab/2021_microbiome_course_data), a genome-scale metabolic model of an organism or community that the file does not name: 3 reactions and 3 genes.
The model file names no subsystems; reactions are grouped by the subsystem or pathway that their identifiers have in BiGG, VMH, KEGG or MetaCyc, so a group may be only a fragment of its pathway.

1. Myo Inositol 1 phosphate synthase, EC 5.5.1.4
   D-Glucose 6-phosphate -> 1D-myo-Inositol 1-phosphate  (cytosol)
   Genes: k141_131_43 or k141_39_15
   MetaNetX MNXR101571

2. 1D-myo-inositol-3-phosphate lyase (isomerizing), EC 5.5.1.4
   D-Glucose 6-phosphate <-> 1D-myo-Inositol 3-phosphate  (cytosol)
   Genes: k141_39_15
   Rhea 10716, 10717; KEGG R07324; MetaNetX MNXR101575

3. 1D-myo-Inositol 3-phosphate phosphohydrolase, EC 3.1.3.25
   H2O + 1D-myo-Inositol 3-phosphate -> Myo-Inositol + Phosphate  (cytosol)
   Genes: k141_22_35
   Rhea 30739, 30740; KEGG R01187; MetaNetX MNXR101574

Subsystem: Inositol phosphate metabolism